Phenylalanine, tyrosine and tryptophan biosynthesis in Trueperella pyogenes
Subsystem of KBase model GCF_000612055.1, a genome-scale metabolic model of Trueperella pyogenes. It holds 17 reactions and 10 genes.
The model file names no subsystems; reactions are grouped by the subsystem or pathway that their identifiers have in BiGG, VMH, KEGG or MetaCyc, so a group may be only a fragment of its pathway.

reaction | equation | compartment | EC | gene rule | PMID
Shikimate:NADP+ 3-oxidoreductase | NADP + Shikimate <-> NADPH + H+ + 3-Dehydroshikimate | cytosol | 1.1.1.25, 1.1.1.282 | CQ11_RS00220 | -
L-arogenate:2-oxoglutarate aminotransferase | Oxaloacetate + Pretyrosine <-> L-Aspartate + Prephenate | cytosol | 2.6.1.57, 2.6.1.78 | CQ11_RS06655 | -
prephenate hydro-lyase (decarboxylating; phenylpyruvate-forming) | H+ + Prephenate -> H2O + CO2 + Phenylpyruvate | cytosol | 4.2.1.51, 4.2.1.91 | CQ11_RS08030 | -
Phosphoenolpyruvate:D-erythrose-4-phosphate C-(1-carboxyvinyl)transferase (phosphate hydrolysing, 2-carboxy-2-oxoethyl-forming) | H2O + Phosphoenolpyruvate + D-Erythrose4-phosphate -> Phosphate + DAHP | cytosol | 2.5.1.54, 4.1.2.15 | CQ11_RS01065 | -
2-Dehydro-3-deoxy-D-arabino-heptonate 7-phosphate phosphate-lyase (cyclyzing) | DAHP -> Phosphate + 5-Dehydroquinate | cytosol | 4.2.3.4 | CQ11_RS00670 | -
3-Dehydroquinate hydro-lyase | 5-Dehydroquinate -> H2O + 3-Dehydroshikimate | cytosol | 4.2.1.10 | CQ11_RS06610 | -
ATP:shikimate 3-phosphotransferase | ATP + Shikimate -> ADP + H+ + 3-phosphoshikimate | cytosol | 2.7.1.71 | - | -
Phosphoenolpyruvate:3-phosphoshikimate 5-O-(1-carboxyvinyl)-transferase | Phosphoenolpyruvate + 3-phosphoshikimate <-> Phosphate + 5-O--1-Carboxyvinyl-3-phosphoshikimate | cytosol | 2.5.1.19 | CQ11_RS09885 | -
5-O-(1-Carboxyvinyl)-3-phosphoshikimate phosphate-lyase (chorismate-forming) | 5-O--1-Carboxyvinyl-3-phosphoshikimate -> Phosphate + Chorismate | cytosol | 4.2.3.5 | CQ11_RS00675 | -
Chorismate pyruvatemutase | Chorismate -> Prephenate | cytosol | 5.4.99.5 | - | -
Chorismate pyruvate-lyase (amino-accepting) | L-Glutamine + Chorismate -> Pyruvate + L-Glutamate + H+ + Anthranilate | cytosol | 4.1.3.27 | - | -
N-(5-Phospho-D-ribosyl)anthranilate:pyrophosphate phosphoribosyl-transferase | Anthranilate + PRPP -> PPi + H+ + N-5-phosphoribosyl-anthranilate | cytosol | 2.4.2.18 | - | -
N-(5-Phospho-beta-D-ribosyl)anthranilate ketol-isomerase | N-5-phosphoribosyl-anthranilate -> 1-(2-carboxyphenylamino)-1-deoxyribulose 5-phosphate | cytosol | 5.3.1.24 | - | -
1-(2-Carboxyphenylamino)-1-deoxy-D-ribulose-5-phosphate carboxy-lyase(cyclizing) | H+ + 1-(2-carboxyphenylamino)-1-deoxyribulose 5-phosphate -> H2O + CO2 + Indoleglycerol phosphate | cytosol | 4.1.1.48 | CQ11_RS00310 | -
(1S,2R)-1-C-(indol-3-yl)glycerol 3-phosphate D-glyceraldehyde-3-phosphate-lyase | Indoleglycerol phosphate <-> Glyceraldehyde3-phosphate + indol | cytosol | 4.1.2.8, 4.2.1.20 | CQ11_RS03045 | -
L-serine hydro-lyase (adding indole; L-tryptophan-forming) | L-Serine + indol -> H2O + L-Tryptophan | cytosol | 4.2.1.122, 4.2.1.20 | CQ11_RS03045 | -
L-arogenate:NADP+ oxidoreductase | NADP + Pretyrosine -> NADPH + CO2 + L-Tyrosine | cytosol | 1.3.1.78, 1.3.1.79 | - | -